One subsystem of R_gnavus (DriesClose/Validation-PaRMMoSaHN), a genome-scale metabolic model of an organism or community that the file does not name: 7 reactions and 5 genes.

reaction | equation | compartment | EC | gene rule | PMID
glycolaldehyde:NAD+ oxidoreductase | H2O + NAD + Glycolaldehyde ⇌ 2 H+ + NADH + Glycolate | cytosol | 1.2.1.21 | - | -
D-arabinose aldose-ketose-isomerase | D-Arabinose ⇌ D-Ribulose | cytosol | 5.3.1.3 | BPNJPA_12230 | -
L-fucose aldose-ketose-isomerase | L-Fucose ⇌ L-Fuculose | cytosol | 5.3.1.25 | BPNJPA_12230 | -
ATP:L-fuculose 1-phosphotransferase | ATP + L-Fuculose → H+ + ADP + L-Fuculose1-phosphate | cytosol | 2.7.1.51 | BPNJPA_00220 or BPNJPA_12235 or BPNJPA_12600 | -
L-Fuculose-1-phosphate lactaldehyde-lyase | L-Fuculose1-phosphate ⇌ Glycerone-phosphate + L-Lactaldehyde | cytosol | 4.1.2.17 | BPNJPA_12540 | -
(S)-lactaldehyde:NAD+ oxidoreductase | H2O + NAD + L-Lactaldehyde → 2 H+ + NADH + L-Lactate | cytosol | 1.2.1.21 | - | -
D-arabinose aldose-ketose-isomerase | D-Arabinose ⇌ alpha-D-Ribulose | cytosol | 5.3.1.3 | BPNJPA_12230 | -

Subsystem: D-arabinose degradation I